# Biosynthesis of unsaturated fatty acids - Synechococcus sp. NIES-970
KEGG pathway synn01040
Organism: Synechococcus sp. NIES-970 (Prokaryotes > Bacteria > Cyanobacteriota > Picosynechococcus)
Derived from the reference map by orthology, which does not show that the pathway is active here.
Only part of this genome's gene assignments is listed here.
Class: Metabolism > Lipid metabolism

[Reactions]
* Stearoyl-CoA => Oleoyl-CoA. Stearoyl-CoA + 2 Ferrocytochrome b5 + Oxygen + 2 H+ <=> Oleoyl-CoA + 2 Ferricytochrome b5 + 2 H2O (R02222, EC 1.14.19.1). Catalysed by stearoyl-CoA desaturase (Delta-9 desaturase): desE (NIES970_00620).
* Palmitoyl-CoA => Palmitoleoyl-CoA. Palmitoyl-CoA + 2 Ferrocytochrome b5 + Oxygen + 2 H+ <=> Palmitoleoyl-CoA + 2 Ferricytochrome b5 + 2 H2O (R12173, EC 1.14.19.1). Catalysed by stearoyl-CoA desaturase (Delta-9 desaturase): desE.
